Transport, Inner Membrane in Escherichia coli (genome 562.13755) (part 1 of 2)
Subsystem of BiGGr 562_13755, a genome-scale metabolic model of Escherichia coli (genome 562.13755). It holds 301 reactions and 273 genes.
The model file names no subsystems; reactions are grouped by the subsystem or pathway that their identifiers have in BiGG, VMH, KEGG or MetaCyc, so a group may be only a fragment of its pathway.

1. sucrose transport via PEP:Pyr  (periplasm)
   phosphonatoenolpyruvate [cytosol] + sucrose [periplasm] => pyruvate [cytosol] + sucrose 6(F)-phosphate(2-) [cytosol]
   Genes: LKEBDBAN_01773 and LKEBDBAN_01771 and LKEBDBAN_01772 and LKEBDBAN_01784

2. pyruvate reversible transport via proton symport (periplasm)
   hydron [periplasm] + pyruvate [periplasm] <=> hydron [cytosol] + pyruvate [cytosol]

3. 2-oxoglutarate reversible transport via symport (periplasm)
   2-oxoglutarate(2-) [periplasm] + hydron [periplasm] <=> 2-oxoglutarate(2-) [cytosol] + hydron [cytosol]
   Genes: LKEBDBAN_01941

4. L-tryptophan reversible transport via proton symport (periplasm)
   hydron [periplasm] + L-tryptophan zwitterion [periplasm] <=> hydron [cytosol] + L-tryptophan zwitterion [cytosol]
   Genes: LKEBDBAN_02581 or LKEBDBAN_03142 or LKEBDBAN_03958

5. L-tyrosine reversible transport via proton symport (periplasm)
   hydron [periplasm] + L-tyrosine [periplasm] <=> hydron [cytosol] + L-tyrosine [cytosol]
   Genes: LKEBDBAN_01236 or LKEBDBAN_03958

6. Xanthosine transport via proton symport (periplasm)
   hydron [periplasm] + xanthosine [periplasm] <=> hydron [cytosol] + xanthosine [cytosol]
   Genes: LKEBDBAN_01761

7. L-arabinose transport via proton symport (periplasm)
   aldehydo-L-arabinose [periplasm] + hydron [periplasm] <=> aldehydo-L-arabinose [cytosol] + hydron [cytosol]
   Genes: LKEBDBAN_02230

8. L-arabinose transport via proton antiport (periplasm)
   aldehydo-L-arabinose [cytosol] + hydron [periplasm] => aldehydo-L-arabinose [periplasm] + hydron [cytosol]
   Genes: LKEBDBAN_00886

9. L-arabinose transport via ABC system (periplasm), EC 3.6.3.17
   aldehydo-L-arabinose [periplasm] + ATP(4-) [cytosol] + H2O [cytosol] => ADP(3-) [cytosol] + aldehydo-L-arabinose [cytosol] + hydron [cytosol] + phosphate [cytosol]
   Genes: LKEBDBAN_01228 and LKEBDBAN_01230 and LKEBDBAN_01229

10. adenine transport via proton symport (reversible) (periplasm)
   adenine [periplasm] + hydron [periplasm] <=> adenine [cytosol] + hydron [cytosol]
   Genes: LKEBDBAN_03088 or LKEBDBAN_03147 or LKEBDBAN_03099

11. allantoin transport in via proton symport (periplasm)
   1-(5-hydroxy-2-oxo-2,3-dihydroimidazol-4-yl)urea [periplasm] + hydron [periplasm] <=> 1-(5-hydroxy-2-oxo-2,3-dihydroimidazol-4-yl)urea [cytosol] + hydron [cytosol]
   Genes: LKEBDBAN_04343

12. L-asparagine reversible transport via proton symport (periplasm)
   L-asparagine [periplasm] + hydron [periplasm] <=> L-asparagine [cytosol] + hydron [cytosol]
   Genes: LKEBDBAN_00802

13. L-fucose transport via proton symport (periplasm)
   alpha-L-fucose [periplasm] + hydron [periplasm] <=> alpha-L-fucose [cytosol] + hydron [cytosol]
   Genes: LKEBDBAN_02189

14. D-galactarte transport via proton symport, reversible (periplasm)
   galactarate(2-) [periplasm] + hydron [periplasm] <=> galactarate(2-) [cytosol] + hydron [cytosol]
   Genes: LKEBDBAN_02177 or LKEBDBAN_02544

15. acetate reversible transport via proton symport (periplasm)
   acetate [periplasm] + hydron [periplasm] <=> acetate [cytosol] + hydron [cytosol]
   Genes: LKEBDBAN_03860

16. 2-dehydro-3-deoxy-D-gluconate transport via proton symport, reversible (periplasm)
   2-dehydro-3-deoxy-D-gluconate [periplasm] + hydron [periplasm] <=> 2-dehydro-3-deoxy-D-gluconate [cytosol] + hydron [cytosol]
   Genes: LKEBDBAN_03359

17. L-carnitine outward transport (H+ antiport)
   (R)-carnitine [periplasm] + hydron [periplasm] <=> (R)-carnitine [cytosol] + hydron [cytosol]
   Genes: LKEBDBAN_03574

18. D-carnitine outward transport (H+ antiport)
   (S)-carnitine [periplasm] + hydron [periplasm] <=> (S)-carnitine [cytosol] + hydron [cytosol]
   Genes: LKEBDBAN_03574

19. L-carnitine/D-carnitine antiporter (periplasm)
   (S)-carnitine [cytosol] + (R)-carnitine [periplasm] => (S)-carnitine [periplasm] + (R)-carnitine [cytosol]
   Genes: LKEBDBAN_03890

20. D-carnitine transport via ABC system (periplasm)
   ATP(4-) [cytosol] + (S)-carnitine [periplasm] + H2O [cytosol] => ADP(3-) [cytosol] + (S)-carnitine [cytosol] + hydron [cytosol] + phosphate [cytosol]
   Genes: LKEBDBAN_02072 and LKEBDBAN_02070 and LKEBDBAN_02071

21. cronobetaine outward transport (H+ antiport)
   (E)-4-(trimethylammonio)but-2-enoate [periplasm] + hydron [periplasm] <=> (E)-4-(trimethylammonio)but-2-enoate [cytosol] + hydron [cytosol]
   Genes: LKEBDBAN_03574

22. phenylacetaldehyde reversible transport via proton symport (periplasm)
   hydron [periplasm] + phenylacetaldehyde [periplasm] <=> hydron [cytosol] + phenylacetaldehyde [cytosol]

23. L-lactate reversible transport via proton symport (periplasm)
   hydron [periplasm] + (S)-lactate [periplasm] <=> hydron [cytosol] + (S)-lactate [cytosol]
   Genes: LKEBDBAN_03021 or LKEBDBAN_02385

24. Indole transport via proton symport, irreversible (periplasm)
   hydron [cytosol] + 3H-indole [cytosol] => hydron [periplasm] + 3H-indole [periplasm]
   Genes: LKEBDBAN_02678 and LKEBDBAN_02677 and LKEBDBAN_02456

25. succinate transport via proton symport (2 H) (periplasm)
   2 hydron [periplasm] + succinate(2-) [periplasm] => 2 hydron [cytosol] + succinate(2-) [cytosol]
   Genes: LKEBDBAN_02934 or LKEBDBAN_03860

26. L-proline reversible transport via proton symport (periplasm)
   hydron [periplasm] + L-proline [periplasm] <=> hydron [cytosol] + L-proline [cytosol]
   Genes: LKEBDBAN_03574 or LKEBDBAN_04238

27. D-fructuronate transport via proton symport, reversible (periplasm)
   D-fructofuranuronate [periplasm] + hydron [periplasm] <=> D-fructofuranuronate [cytosol] + hydron [cytosol]
   Genes: LKEBDBAN_03764

28. D-glycerate transport via proton symport, reversible (periplasm)
   D-glycerate [periplasm] + hydron [periplasm] <=> D-glycerate [cytosol] + hydron [cytosol]
   Genes: LKEBDBAN_02544 or LKEBDBAN_02177

29. L-glutamate transport via proton symport, reversible (periplasm)
   L-glutamate(1-) [periplasm] + hydron [periplasm] <=> L-glutamate(1-) [cytosol] + hydron [cytosol]
   Genes: LKEBDBAN_03545

30. 4-aminobutyrate/glutamate antiport (periplasm)
   gamma-aminobutyric acid [cytosol] + L-glutamate(1-) [periplasm] <=> gamma-aminobutyric acid [periplasm] + L-glutamate(1-) [cytosol]
   Genes: LKEBDBAN_00847

31. 4-aminobutyrate transport in via proton symport (periplasm)
   gamma-aminobutyric acid [periplasm] + hydron [periplasm] => gamma-aminobutyric acid [cytosol] + hydron [cytosol]
   Genes: LKEBDBAN_02056

32. 3-hydroxycinnamic acid transport via proton symport, reversible (periplasm)
   trans-3-coumarate [periplasm] + hydron [periplasm] <=> trans-3-coumarate [cytosol] + hydron [cytosol]
   Genes: LKEBDBAN_04198

33. L-histidine reversible transport via proton symport (periplasm)
   hydron [periplasm] + L-histidine zwitterion [periplasm] <=> hydron [cytosol] + L-histidine zwitterion [cytosol]
   Genes: LKEBDBAN_03958

34. D-galacturonate transport via proton symport, reversible (periplasm)
   aldehydo-D-galacturonate [periplasm] + hydron [periplasm] <=> aldehydo-D-galacturonate [cytosol] + hydron [cytosol]
   Genes: LKEBDBAN_02511

35. D-gluconate transport via proton symport, reversible (periplasm)
   D-gluconate [periplasm] + hydron [periplasm] <=> D-gluconate [cytosol] + hydron [cytosol]
   Genes: LKEBDBAN_03764 or LKEBDBAN_02839 or LKEBDBAN_02817

36. D-glucarate transport via proton symport, reversible (periplasm)
   D-glucarate(2-) [periplasm] + hydron [periplasm] <=> D-glucarate(2-) [cytosol] + hydron [cytosol]
   Genes: LKEBDBAN_02544 or LKEBDBAN_02177

37. 3-phenylpropionate transport via proton symport, reversible (periplasm)
   hydron [periplasm] + 3-phenylpropionate [periplasm] <=> hydron [cytosol] + 3-phenylpropionate [cytosol]
   Genes: LKEBDBAN_01889

38. D-glucuronate transport via proton symport, reversible (periplasm)
   D-glucopyranuronate [periplasm] + hydron [periplasm] <=> D-glucopyranuronate [cytosol] + hydron [cytosol]
   Genes: LKEBDBAN_03359 or LKEBDBAN_02511

39. glycolate transport via proton symport, reversible (periplasm)
   glycolate [periplasm] + hydron [periplasm] <=> glycolate [cytosol] + hydron [cytosol]
   Genes: LKEBDBAN_03021 or LKEBDBAN_02385

40. 3-(3-hydroxyphenyl)propionate transport via proton symport, reversible (periplasm)
   3-(3-hydroxyphenyl)propanoate [periplasm] + hydron [periplasm] <=> 3-(3-hydroxyphenyl)propanoate [cytosol] + hydron [cytosol]
   Genes: LKEBDBAN_04198

41. D-lactate transport via proton symport (periplasm)
   hydron [periplasm] + (R)-lactate [periplasm] <=> hydron [cytosol] + (R)-lactate [cytosol]
   Genes: LKEBDBAN_03021 or LKEBDBAN_02385

42. L-phenylalanine reversible transport via proton symport (periplasm)
   hydron [periplasm] + L-phenylalanine zwitterion [periplasm] <=> hydron [cytosol] + L-phenylalanine zwitterion [cytosol]
   Genes: LKEBDBAN_04448 or LKEBDBAN_03958

43. 5-Methylthio-D-ribose transport via proton symport (periplasm)
   S-methyl-5-thio-D-ribofuranose [cytosol] + hydron [cytosol] => S-methyl-5-thio-D-ribofuranose [periplasm] + hydron [periplasm]

44. thymidine transport in via proton symport (periplasm)
   hydron [periplasm] + thymidine [periplasm] => hydron [cytosol] + thymidine [cytosol]
   Genes: LKEBDBAN_02367 or LKEBDBAN_01749

45. 3-hydroxypropionate transport via proton symport (periplasm)
   3-hydroxypropionate [cytosol] + hydron [cytosol] => 3-hydroxypropionate [periplasm] + hydron [periplasm]

46. D-xylose transport in via proton symport (periplasm)
   hydron [periplasm] + D-xylopyranose [periplasm] => hydron [cytosol] + D-xylopyranose [cytosol]
   Genes: LKEBDBAN_03493

47. p-aminobenzoyl glutamate:H+ symporter
   N-(4-aminobenzoyl)-L-glutamate [periplasm] + hydron [periplasm] <=> N-(4-aminobenzoyl)-L-glutamate [cytosol] + hydron [cytosol]
   Genes: LKEBDBAN_00715

48. acetoacetate transport via proton symport  (periplasm)
   acetoacetate [periplasm] + hydron [periplasm] <=> acetoacetate [cytosol] + hydron [cytosol]
   Genes: GAP

49. Butyrate transport via proton symport, reversible (periplasm)
   butyrate [periplasm] + hydron [periplasm] <=> butyrate [cytosol] + hydron [cytosol]
   Genes: GAP

50. L-idonate transport via proton symport, reversible (periplasm), EC 3.6.3
   hydron [periplasm] + L-idonate [periplasm] <=> hydron [cytosol] + L-idonate [cytosol]
   Genes: GAP

51. hexanoate transport via proton symport, reversible (periplasm)
   hydron [periplasm] + hexanoate [periplasm] <=> hydron [cytosol] + hexanoate [cytosol]
   Genes: GAP

52. 5-Dehydro-D-gluconate transport via proton symport, reversible (periplasm)
   5-dehydro-D-gluconate [periplasm] + hydron [periplasm] <=> 5-dehydro-D-gluconate [cytosol] + hydron [cytosol]
   Genes: GAP

53. uridine transport in via proton symport (periplasm)
   hydron [periplasm] + uridine [periplasm] => hydron [cytosol] + uridine [cytosol]
   Genes: LKEBDBAN_01761

54. L-xylulose transport in via proton symport (periplasm)
   hydron [periplasm] + L-xylulose [periplasm] => hydron [cytosol] + L-xylulose [cytosol]
   Genes: LKEBDBAN_02985 and LKEBDBAN_02986 and LKEBDBAN_02987

55. N-acetylneuraminate proton symport (periplasm)
   N-acetyl-beta-neuraminate [periplasm] + hydron [periplasm] => N-acetyl-beta-neuraminate [cytosol] + hydron [cytosol]
   Genes: LKEBDBAN_02638

56. adenosine transport in via proton symport (periplasm)
   adenosine [periplasm] + hydron [periplasm] => adenosine [cytosol] + hydron [cytosol]
   Genes: LKEBDBAN_02367 or LKEBDBAN_01749

57. L-aspartate transport in via proton symport (periplasm)
   L-aspartate(1-) [periplasm] + hydron [periplasm] => L-aspartate(1-) [cytosol] + hydron [cytosol]
   Genes: LKEBDBAN_03545

58. succinate:aspartate antiporter (periplasm)
   L-aspartate(1-) [periplasm] + succinate(2-) [cytosol] <=> L-aspartate(1-) [cytosol] + succinate(2-) [periplasm]
   Genes: LKEBDBAN_03603 or LKEBDBAN_03587 or LKEBDBAN_04496

59. L-aspartate uptake via facillitated diffusion
   L-aspartate(1-) [periplasm] <=> L-aspartate(1-) [cytosol]
   Genes: LKEBDBAN_00581

60. succinate:fumarate antiporter (periplasm)
   fumarate(2-) [periplasm] + succinate(2-) [cytosol] <=> fumarate(2-) [cytosol] + succinate(2-) [periplasm]
   Genes: LKEBDBAN_03587 or LKEBDBAN_04496 or LKEBDBAN_03603

61. fumarate transport via diffusion in (periplasm)
   fumarate(2-) [periplasm] <=> fumarate(2-) [cytosol]
   Genes: LKEBDBAN_00581

62. Tartrate/succinate antiporter (periplasm)
   succinate(2-) [cytosol] + L-tartrate(2-) [periplasm] <=> succinate(2-) [periplasm] + L-tartrate(2-) [cytosol]
   Genes: LKEBDBAN_02482

63. Succintate transport via proton symport (3 H) (periplasm)
   3 hydron [periplasm] + succinate(2-) [periplasm] => 3 hydron [cytosol] + succinate(2-) [cytosol]
   Genes: LKEBDBAN_03587 or LKEBDBAN_03603

64. Citrate transport via succinate antiport (periplasm)
   citrate(3-) [periplasm] + succinate(2-) [cytosol] => citrate(3-) [cytosol] + succinate(2-) [periplasm]
   Genes: LKEBDBAN_04487

65. citrate transport out via proton antiport (periplasm)
   citrate(3-) [cytosol] + hydron [periplasm] => citrate(3-) [periplasm] + hydron [cytosol]

66. succinate:malate antiporter (periplasm)
   (S)-malate(2-) [periplasm] + succinate(2-) [cytosol] <=> (S)-malate(2-) [cytosol] + succinate(2-) [periplasm]
   Genes: LKEBDBAN_03603 or LKEBDBAN_03587 or LKEBDBAN_04496

67. L-malate transport out via proton antiport (periplasm)
   hydron [periplasm] + (S)-malate(2-) [cytosol] => hydron [cytosol] + (S)-malate(2-) [periplasm]

68. Malate transport via proton symport (2 H) (periplasm)
   2 hydron [periplasm] + (S)-malate(2-) [periplasm] => 2 hydron [cytosol] + (S)-malate(2-) [cytosol]
   Genes: LKEBDBAN_02934

69. Malate transport via proton symport (3 H) (periplasm)
   3 hydron [periplasm] + (S)-malate(2-) [periplasm] => 3 hydron [cytosol] + (S)-malate(2-) [cytosol]
   Genes: LKEBDBAN_03587 or LKEBDBAN_03603

70. succinate:D-tartrate antiporter (periplasm)
   succinate(2-) [cytosol] + D-tartrate(2-) [periplasm] <=> succinate(2-) [periplasm] + D-tartrate(2-) [cytosol]
   Genes: LKEBDBAN_03587

71. succinate transport via diffusion in (periplasm)
   succinate(2-) [periplasm] <=> succinate(2-) [cytosol]
   Genes: LKEBDBAN_00581

72. Aspartate transport via proton symport (2 H) (periplasm)
   L-aspartate(1-) [periplasm] + 2 hydron [periplasm] => L-aspartate(1-) [cytosol] + 2 hydron [cytosol]
   Genes: LKEBDBAN_02934

73. L-asparate transport via proton symport (3 H) (periplasm)
   L-aspartate(1-) [periplasm] + 3 hydron [periplasm] => L-aspartate(1-) [cytosol] + 3 hydron [cytosol]
   Genes: LKEBDBAN_03603 or LKEBDBAN_03587

74. deoxyguanosine transport in via proton symport (periplasm)
   2'-deoxyguanosine [periplasm] + hydron [periplasm] => 2'-deoxyguanosine [cytosol] + hydron [cytosol]
   Genes: LKEBDBAN_02367

75. deoxyinosine transport in via proton symport (periplasm)
   2'-deoxyinosine [periplasm] + hydron [periplasm] => 2'-deoxyinosine [cytosol] + hydron [cytosol]
   Genes: LKEBDBAN_02367

76. deoxyuridine transport in via proton symport (periplasm)
   2'-deoxyuridine [periplasm] + hydron [periplasm] => 2'-deoxyuridine [cytosol] + hydron [cytosol]
   Genes: LKEBDBAN_01749 or LKEBDBAN_02367

77. D-galactose transport in via proton symport (periplasm)
   alpha-D-galactose [periplasm] + hydron [periplasm] => alpha-D-galactose [cytosol] + hydron [cytosol]
   Genes: LKEBDBAN_02345

78. Fumarate transport via proton symport (2 H) (periplasm)
   fumarate(2-) [periplasm] + 2 hydron [periplasm] => fumarate(2-) [cytosol] + 2 hydron [cytosol]
   Genes: LKEBDBAN_02934

79. Fumarate transport via proton symport (3 H) (periplasm)
   fumarate(2-) [periplasm] + 3 hydron [periplasm] => fumarate(2-) [cytosol] + 3 hydron [cytosol]
   Genes: LKEBDBAN_03603 or LKEBDBAN_03587 or LKEBDBAN_04496

80. cytosine transport in via proton symport (periplasm)
   cytosine [periplasm] + hydron [periplasm] => cytosine [cytosol] + hydron [cytosol]
   Genes: LKEBDBAN_04181

81. Cyanate transport via proton symport (periplasm)
   cyanate [periplasm] + hydron [periplasm] => cyanate [cytosol] + hydron [cytosol]
   Genes: LKEBDBAN_04186

82. cytidine transport in via proton symport (periplasm)
   cytidine [periplasm] + hydron [periplasm] => cytidine [cytosol] + hydron [cytosol]
   Genes: LKEBDBAN_01749 or LKEBDBAN_02367

83. deoxyadenosine transport in via proton symport (periplasm)
   2'-deoxyadenosine [periplasm] + hydron [periplasm] => 2'-deoxyadenosine [cytosol] + hydron [cytosol]
   Genes: LKEBDBAN_01749 or LKEBDBAN_02367

84. deoxycytidine transport in via proton symport (periplasm)
   2'-deoxycytidine [periplasm] + hydron [periplasm] => 2'-deoxycytidine [cytosol] + hydron [cytosol]
   Genes: LKEBDBAN_01749 or LKEBDBAN_02367

85. Lysine/Cadaverine antiporter (periplasm)
   cadaverine(2+) [cytosol] + hydron [periplasm] + L-lysinium(1+) [periplasm] => cadaverine(2+) [periplasm] + hydron [cytosol] + L-lysinium(1+) [cytosol]
   Genes: LKEBDBAN_03597

86. L-lysine transport out via proton antiport (cytoplasm to periplasm)
   hydron [periplasm] + L-lysinium(1+) [cytosol] => hydron [cytosol] + L-lysinium(1+) [periplasm]
   Genes: LKEBDBAN_02321 or LKEBDBAN_00217

87. L-lysine transport via ABC system (periplasm), EC 3.6.3.21
   ATP(4-) [cytosol] + H2O [cytosol] + L-lysinium(1+) [periplasm] => ADP(3-) [cytosol] + hydron [cytosol] + L-lysinium(1+) [cytosol] + phosphate [cytosol]
   Genes: LKEBDBAN_01678 and LKEBDBAN_01676 and LKEBDBAN_01680 and LKEBDBAN_01677

88. L-lysine transport in via proton symport (periplasm)
   hydron [periplasm] + L-lysinium(1+) [periplasm] => hydron [cytosol] + L-lysinium(1+) [cytosol]
   Genes: LKEBDBAN_01538

89. enterochelin transport (secretion)
   enterobactin [cytosol] + hydron [periplasm] => enterobactin [periplasm] + hydron [cytosol]
   Genes: LKEBDBAN_04465

90. putrescine transport in via proton symport
   hydron [periplasm] + 1,4-butanediammonium [periplasm] => hydron [cytosol] + 1,4-butanediammonium [cytosol]
   Genes: LKEBDBAN_04560 or LKEBDBAN_00674 or LKEBDBAN_01364

91. putrescine/ornithine antiporter (periplasm)
   L-ornithinium(1+) [cytosol] + 1,4-butanediammonium [periplasm] <=> L-ornithinium(1+) [periplasm] + 1,4-butanediammonium [cytosol]
   Genes: LKEBDBAN_04560

92. ornithine transport via ABC system (periplasm), EC 3.6.3.21
   ATP(4-) [cytosol] + H2O [cytosol] + L-ornithinium(1+) [periplasm] => ADP(3-) [cytosol] + hydron [cytosol] + L-ornithinium(1+) [cytosol] + phosphate [cytosol]
   Genes: LKEBDBAN_01677 and LKEBDBAN_01678 and LKEBDBAN_01676 and LKEBDBAN_01680

93. arginine/ornithine antiporter (periplasm)
   L-argininium(1+) [periplasm] + L-ornithinium(1+) [cytosol] <=> L-argininium(1+) [cytosol] + L-ornithinium(1+) [periplasm]
   Genes: LKEBDBAN_00935

94. Arginine/agmatine antiport (periplasm)
   agmatinium(2+) [cytosol] + L-argininium(1+) [periplasm] <=> agmatinium(2+) [periplasm] + L-argininium(1+) [cytosol]
   Genes: LKEBDBAN_03579

95. L-arginine transport out via proton antiport (cytoplasm to periplasm)
   L-argininium(1+) [cytosol] + hydron [periplasm] => L-argininium(1+) [periplasm] + hydron [cytosol]
   Genes: LKEBDBAN_02321

96. L-arginine transport via ABC system (periplasm), EC 3.6.3.21
   L-argininium(1+) [periplasm] + ATP(4-) [cytosol] + H2O [cytosol] => ADP(3-) [cytosol] + L-argininium(1+) [cytosol] + hydron [cytosol] + phosphate [cytosol]
   Genes: (LKEBDBAN_01678 and LKEBDBAN_01676 and LKEBDBAN_01680 and LKEBDBAN_01677) or (LKEBDBAN_00207 and LKEBDBAN_00203 and LKEBDBAN_00206 and LKEBDBAN_00205 and LKEBDBAN_00204)

97. Lipoate transport via proton symport (periplasm)
   hydron [periplasm] + (R)-lipoic acid [periplasm] => hydron [cytosol] + (R)-lipoic acid [cytosol]

98. shikimate transport in via proton symport (periplasm)
   hydron [periplasm] + shikimate [periplasm] => hydron [cytosol] + shikimate [cytosol]
   Genes: LKEBDBAN_01316

99. melibiose transport in via symport (periplasm)
   hydron [periplasm] + melibiose [periplasm] => hydron [cytosol] + melibiose [cytosol]
   Genes: LKEBDBAN_03584 or LKEBDBAN_04188

100. melibiose transport in via antiport (periplasm)
   hydron [periplasm] + melibiose [cytosol] => hydron [cytosol] + melibiose [periplasm]
   Genes: LKEBDBAN_00886

101. L-rhamnose transport via proton symport (periplasm)
   hydron [periplasm] + L-rhamnopyranose [periplasm] => hydron [cytosol] + L-rhamnopyranose [cytosol]
   Genes: LKEBDBAN_03357

102. inosine transport in via proton symport (periplasm)
   hydron [periplasm] + inosine [periplasm] => hydron [cytosol] + inosine [cytosol]
   Genes: LKEBDBAN_02367 or LKEBDBAN_01761 or LKEBDBAN_01749

103. inosine transport out via proton antiport (perisplasm)
   hydron [periplasm] + inosine [cytosol] => hydron [cytosol] + inosine [periplasm]
   Genes: LKEBDBAN_03097

104. L-Lyxose transport via proton symport (periplasm)
   hydron [periplasm] + L-lyxopyranose [periplasm] => hydron [cytosol] + L-lyxopyranose [cytosol]
   Genes: LKEBDBAN_03357

105. Lactose transport via proton aniport (periplasm)
   hydron [periplasm] + lactose [cytosol] => hydron [cytosol] + lactose [periplasm]
   Genes: LKEBDBAN_00886 or LKEBDBAN_01552 or LKEBDBAN_03920

106. Lactose transport via proton symport (periplasm)
   hydron [periplasm] + lactose [periplasm] => hydron [cytosol] + lactose [cytosol]
   Genes: LKEBDBAN_04188

107. D-glucose transport in via proton symport (periplasm)
   D-glucopyranose [periplasm] + hydron [periplasm] => D-glucopyranose [cytosol] + hydron [cytosol]
   Genes: LKEBDBAN_02345

108. xanthine transport in via proton symport (periplasm)
   hydron [periplasm] + 7H-xanthine [periplasm] => hydron [cytosol] + 7H-xanthine [cytosol]
   Genes: LKEBDBAN_02281 or LKEBDBAN_03088 or LKEBDBAN_02286

109. xanthine reversible transport (periplasm)
   7H-xanthine [periplasm] <=> 7H-xanthine [cytosol]

110. guanine transport in via proton symport (periplasm)
   guanine [periplasm] + hydron [periplasm] => guanine [cytosol] + hydron [cytosol]
   Genes: LKEBDBAN_03088

111. Guanine transport via diffusion (periplasm)
   guanine [periplasm] <=> guanine [cytosol]
   Genes: LKEBDBAN_02283 or LKEBDBAN_03530

112. formate transport via proton symport (uptake only, periplasm)
   formate [periplasm] + hydron [periplasm] => formate [cytosol] + hydron [cytosol]
   Genes: LKEBDBAN_00261 or LKEBDBAN_01844

113. formate transport via diffusion (cytoplasm to periplasm)
   formate [cytosol] => formate [periplasm]
   Genes: LKEBDBAN_00261 or LKEBDBAN_01844

114. manganese (Mn+2) transport in via proton symport (periplasm)
   hydron [periplasm] + manganese(2+) [periplasm] => hydron [cytosol] + manganese(2+) [cytosol]
   Genes: LKEBDBAN_01748

115. L-homoserineserine efflux via proton symport
   hydron [periplasm] + L-homoserine [cytosol] => hydron [cytosol] + L-homoserine [periplasm]
   Genes: LKEBDBAN_00111 or LKEBDBAN_03263

116. uracil transport in via proton symport (periplasm)
   hydron [periplasm] + uracil [periplasm] => hydron [cytosol] + uracil [cytosol]
   Genes: LKEBDBAN_01849 or LKEBDBAN_00365

117. uracil export via facillitated diffusion (periplasm)
   uracil [cytosol] => uracil [periplasm]

118. guanosine transport in via proton symport (periplasm)
   guanosine [periplasm] + hydron [periplasm] => guanosine [cytosol] + hydron [cytosol]
   Genes: LKEBDBAN_02367

119. guanosine transport out via proton antiport (periplasm)
   guanosine [cytosol] + hydron [periplasm] => guanosine [periplasm] + hydron [cytosol]
   Genes: LKEBDBAN_03097

120. Glycine betaine transport via proton symport (periplasm)
   glycine betaine [periplasm] + hydron [periplasm] => glycine betaine [cytosol] + hydron [cytosol]
   Genes: LKEBDBAN_01128 or LKEBDBAN_03574

121. Glycine betaine transport via proton antiport (periplasm)
   glycine betaine [cytosol] + hydron [periplasm] => glycine betaine [periplasm] + hydron [cytosol]
   Genes: GAP

122. Glycine betaine transport via ABC system (periplasm)
   ATP(4-) [cytosol] + glycine betaine [periplasm] + H2O [cytosol] => ADP(3-) [cytosol] + glycine betaine [cytosol] + hydron [cytosol] + phosphate [cytosol]
   Genes: (LKEBDBAN_01514 and LKEBDBAN_01512 and LKEBDBAN_01513 and LKEBDBAN_01511) or (LKEBDBAN_02070 and LKEBDBAN_02072 and LKEBDBAN_02071)

123. D-galactonate transport via proton symport (periplasm)
   D-galactonate [periplasm] + hydron [periplasm] => D-galactonate [cytosol] + hydron [cytosol]
   Genes: LKEBDBAN_03125

124. D-serine transport in via proton symport (periplasm)
   hydron [periplasm] + D-serine [periplasm] => hydron [cytosol] + D-serine [cytosol]
   Genes: LKEBDBAN_03679

125. L-threonine efflux transport via proton antiport (periplasm)
   hydron [periplasm] + L-threonine zwitterion [cytosol] => hydron [cytosol] + L-threonine zwitterion [periplasm]
   Genes: LKEBDBAN_00111 or LKEBDBAN_03262

126. L-threonine transport via ABC system (periplasm)
   ATP(4-) [cytosol] + H2O [cytosol] + L-threonine zwitterion [periplasm] => ADP(3-) [cytosol] + hydron [cytosol] + phosphate [cytosol] + L-threonine zwitterion [cytosol]
   Genes: LKEBDBAN_02858 and LKEBDBAN_02857 and LKEBDBAN_02864 and LKEBDBAN_02859 and LKEBDBAN_02856

127. L-threonine  via sodium symport (periplasm)
   sodium(1+) [periplasm] + L-threonine zwitterion [periplasm] => sodium(1+) [cytosol] + L-threonine zwitterion [cytosol]
   Genes: LKEBDBAN_02507

128. L-threonine reversible transport via proton symport (periplasm)
   hydron [periplasm] + L-threonine zwitterion [periplasm] => hydron [cytosol] + L-threonine zwitterion [cytosol]
   Genes: LKEBDBAN_02536

129. Orotate transport via proton symport (2 H) (periplasm)
   2 hydron [periplasm] + orotate [periplasm] => 2 hydron [cytosol] + orotate [cytosol]
   Genes: LKEBDBAN_02934

130. D-Malate transport via proton symport (2 H) (periplasm)
   2 hydron [periplasm] + (R)-malate(2-) [periplasm] => 2 hydron [cytosol] + (R)-malate(2-) [cytosol]
   Genes: LKEBDBAN_02934

131. choline transport via proton symport (periplasm)
   choline [periplasm] + hydron [periplasm] => choline [cytosol] + hydron [cytosol]
   Genes: LKEBDBAN_04155 or LKEBDBAN_01128

132. choline transport via proton antiport (periplasm)
   choline [cytosol] + hydron [periplasm] => choline [periplasm] + hydron [cytosol]
   Genes: GAP

133. choline transport via ABC system (periplasm)
   ATP(4-) [cytosol] + choline [periplasm] + H2O [cytosol] => ADP(3-) [cytosol] + choline [cytosol] + hydron [cytosol] + phosphate [cytosol]
   Genes: LKEBDBAN_01512 and LKEBDBAN_01511 and LKEBDBAN_01514 and LKEBDBAN_01513

134. L-phenylalanine transport out (periplasm)
   L-phenylalanine zwitterion [cytosol] => L-phenylalanine zwitterion [periplasm]
   Genes: LKEBDBAN_00826

135. L-tyrosine transport out (periplasm)
   L-tyrosine [cytosol] => L-tyrosine [periplasm]
   Genes: LKEBDBAN_00826

136. L-tryptophan transport out (periplasm)
   L-tryptophan zwitterion [cytosol] => L-tryptophan zwitterion [periplasm]
   Genes: LKEBDBAN_00826

137. taurine transport via ABC system (periplasm), EC 3.6.3.36
   ATP(4-) [cytosol] + H2O [cytosol] + taurine [periplasm] => ADP(3-) [cytosol] + hydron [cytosol] + phosphate [cytosol] + taurine [cytosol]
   Genes: LKEBDBAN_04206 and LKEBDBAN_04208 and LKEBDBAN_04207

138. NMN transport via NMN glycohydrolase (periplasm), EC 3.2.2.14
   H2O [cytosol] + NMN(-) [periplasm] => hydron [cytosol] + nicotinamide [cytosol] + D-ribofuranose 5-phosphate(2-) [cytosol]

139. thiamine transport via ABC system (periplasm)
   ATP(4-) [cytosol] + H2O [cytosol] + thiamine(1+) [periplasm] => ADP(3-) [cytosol] + hydron [cytosol] + phosphate [cytosol] + thiamine(1+) [cytosol]
   Genes: LKEBDBAN_03915 and LKEBDBAN_03917 and LKEBDBAN_03916

140. trehalose transport via PEP:Pyr PTS (periplasm), EC 2.7.1.69
   phosphonatoenolpyruvate [cytosol] + alpha,alpha-trehalose [periplasm] => pyruvate [cytosol] + alpha,alpha-trehalose 6-phosphate(2-) [cytosol]
   Genes: LKEBDBAN_01773 and LKEBDBAN_03708 and LKEBDBAN_01772 and LKEBDBAN_01771

141. D-xylose transport via ABC system (periplasm)
   ATP(4-) [cytosol] + H2O [cytosol] + D-xylopyranose [periplasm] => ADP(3-) [cytosol] + hydron [cytosol] + phosphate [cytosol] + D-xylopyranose [cytosol]
   Genes: LKEBDBAN_02976 and LKEBDBAN_02974 and LKEBDBAN_02975

142. Cob(1)alamin transport via ABC system (periplasm), EC 3.6.3.33
   ATP(4-) [cytosol] + cob(I)alamin(1-) [periplasm] + H2O [cytosol] => ADP(3-) [cytosol] + cob(I)alamin(1-) [cytosol] + hydron [cytosol] + phosphate [cytosol]
   Genes: LKEBDBAN_01042 and LKEBDBAN_04005 and LKEBDBAN_01044

143. N-Acetyl-D-glucosamine transport via PEP:Pyr PTS  (periplasm)
   N-acetyl-D-glucosamine [periplasm] + phosphonatoenolpyruvate [cytosol] => N-acetyl-D-glucosamine 6-phosphate(2-) [cytosol] + pyruvate [cytosol]
   Genes: (LKEBDBAN_01772 and LKEBDBAN_01773 and LKEBDBAN_01771 and LKEBDBAN_00455) or (LKEBDBAN_01771 and LKEBDBAN_01772 and LKEBDBAN_04549)

144. N-acetyl-D-mannosamine transport via PTS  (periplasm)
   N-acetyl-D-mannosamine [periplasm] + phosphonatoenolpyruvate [cytosol] => N-acetyl-D-mannopyranosamine 6-phosphate(2-) [cytosol] + pyruvate [cytosol]
   Genes: LKEBDBAN_01771 and LKEBDBAN_01146 and LKEBDBAN_01772 and LKEBDBAN_01145 and LKEBDBAN_01147

145. M-diaminopimelic acid ABC transport (periplasm)
   meso-2,6-diaminopimelic acid dizwitterion [periplasm] + ATP(4-) [cytosol] + H2O [cytosol] => meso-2,6-diaminopimelic acid dizwitterion [cytosol] + ADP(3-) [cytosol] + hydron [cytosol] + phosphate [cytosol]

146. Na+/Acetate symport (periplasm)
   acetate [periplasm] + sodium(1+) [periplasm] => acetate [cytosol] + sodium(1+) [cytosol]
   Genes: LKEBDBAN_03535

147. Dihydroxyacetone transport via facilitated diffusion (periplasm)
   dihydroxyacetone [periplasm] <=> dihydroxyacetone [cytosol]

148. L-aspartate transport via ABC system (periplasm), EC 3.6.3.21
   L-aspartate(1-) [periplasm] + ATP(4-) [cytosol] + H2O [cytosol] => ADP(3-) [cytosol] + L-aspartate(1-) [cytosol] + hydron [cytosol] + phosphate [cytosol]
   Genes: LKEBDBAN_04528 and LKEBDBAN_04526 and LKEBDBAN_04529 and LKEBDBAN_04527

149. Hypoxanthine transport (periplasm)
   hypoxanthine [periplasm] <=> hypoxanthine [cytosol]
   Genes: LKEBDBAN_03530 or LKEBDBAN_02283

150. Nicotinic acid uptake (periplasm)
   nicotinate [periplasm] => nicotinate [cytosol]

151. Carnitine/butyrobetaine antiporter (periplasm)
   (R)-carnitine [periplasm] + 4-(trimethylammonio)butanoate [cytosol] => (R)-carnitine [cytosol] + 4-(trimethylammonio)butanoate [periplasm]
   Genes: LKEBDBAN_03890

152. D-fructose transport via PEP:Pyr PTS (periplasm)
   beta-D-fructofuranose [periplasm] + phosphonatoenolpyruvate [cytosol] => beta-D-fructofuranose 1-phosphate(2-) [cytosol] + pyruvate [cytosol]
   Genes: LKEBDBAN_01771 and LKEBDBAN_01549 and LKEBDBAN_01551 and LKEBDBAN_01772

153. D-sorbitol transport via PEP:Pyr PTS (periplasm)
   phosphonatoenolpyruvate [cytosol] + D-glucitol [periplasm] => pyruvate [cytosol] + D-glucitol 6-phosphate(2-) [cytosol]
   Genes: LKEBDBAN_01772 and LKEBDBAN_02094 and LKEBDBAN_02093 and LKEBDBAN_02092 and LKEBDBAN_01771

154. butanesulfonate transport via ABC system (periplasm)
   ATP(4-) [cytosol] + butane-1-sulfonate [periplasm] + H2O [cytosol] => ADP(3-) [cytosol] + butane-1-sulfonate [cytosol] + hydron [cytosol] + phosphate [cytosol]
   Genes: (LKEBDBAN_00292 and LKEBDBAN_00291 and LKEBDBAN_00294) or (LKEBDBAN_04207 and LKEBDBAN_04206 and LKEBDBAN_04208)

155. ethanesulfonate transport via ABC system (periplasm)
   ATP(4-) [cytosol] + ethanesulfonate [periplasm] + H2O [cytosol] => ADP(3-) [cytosol] + ethanesulfonate [cytosol] + hydron [cytosol] + phosphate [cytosol]
   Genes: LKEBDBAN_00292 and LKEBDBAN_00291 and LKEBDBAN_00294

156. sulfoacetate transport via ABC system (periplasm)
   ATP(4-) [cytosol] + H2O [cytosol] + sulfonatoacetate [periplasm] => ADP(3-) [cytosol] + hydron [cytosol] + phosphate [cytosol] + sulfonatoacetate [cytosol]
   Genes: LKEBDBAN_00292 and LKEBDBAN_00291 and LKEBDBAN_00294

157. protoheme transport via ABC system (periplasm), EC 3.6.3.41
   ATP(4-) [cytosol] + H2O [cytosol] + ferroheme b(2-) [cytosol] => ADP(3-) [cytosol] + hydron [cytosol] + ferroheme b(2-) [periplasm] + phosphate [cytosol]
   Genes: LKEBDBAN_01579 and LKEBDBAN_01580 and LKEBDBAN_01578 and LKEBDBAN_01581 and LKEBDBAN_01582

158. L-methionine S-oxide transport via ABC system (periplasm)
   ATP(4-) [cytosol] + H2O [cytosol] + L-methionine (S)-S-oxide [periplasm] => ADP(3-) [cytosol] + hydron [cytosol] + L-methionine (S)-S-oxide [cytosol] + phosphate [cytosol]

159. isethionate transport via ABC system (periplasm)
   ATP(4-) [cytosol] + H2O [cytosol] + isethionate [periplasm] => ADP(3-) [cytosol] + hydron [cytosol] + isethionate [cytosol] + phosphate [cytosol]
   Genes: (LKEBDBAN_04206 and LKEBDBAN_04207 and LKEBDBAN_04208) or (LKEBDBAN_00291 and LKEBDBAN_00292 and LKEBDBAN_00294)